output_orthofinder_from_sf301 (PaulineGHG/aucomana): Reactions with no subsystem (part 1 of 2)
Organism: an organism or community that the file does not name
292 reactions and 260 genes.

1. thiol peroxidase
   a reduced thioredoxin + an organic hydroperoxide => an oxidized thioredoxin + H2O + an alcohol  (cytosol)
   Genes: c1796

2. trimethylamine N-oxide reductase, cytochrome c-type subunit
   trimethylamine N-oxide + 2 a reduced c-type cytochrome + 3 H+ => trimethylamine + 2 an oxidized c-type cytochrome + H2O  (cytosol)
   Genes: c1132

3. lipoamide dehydrogenase (NADH)
   a [lipoyl-carrier protein]-N6-[(R)-dihydrolipoyl]-L-lysine + NAD+ => a [lipoyl-carrier protein]-N6-[(R)-lipoyl]-L-lysine + NADH + H+  (cytosol)
   Genes: c0145

4. L-isoaspartate protein carboxylmethyltransferase type II
   S-adenosyl-L-methionine + a [protein]-L-β-isoaspartate => S-adenosyl-L-homocysteine + a protein L-β-isoaspartate α-methyl ester  (cytosol)
   Genes: c3310

5. acyltransferase for 30S ribosomal subunit protein S18
   acetyl-CoA + an N-terminal L-alanyl-[S18 protein of 30S ribosome] => H+ + an N-terminal N-acetyl-L-alanyl-[S18 protein of 30S ribosome] + CoA  (cytosol)
   Genes: c5453

6. RNase D
   a tRNA precursor + H2O => a tRNA + a nucleoside 5'-monophosphate  (cytosol)
   Genes: c2208

7. DNA-specific endonuclease I
   a double stranded DNA + H2O => a 5'-phosphooligonucleotide  (cytosol)
   Genes: c3531

8. putative crossover junction endodeoxyribonuclease
   DNA combined with exogenous DNA to form a recombinational junction + H2O => resolution of recombinational junction formation of two intact strands  (cytosol)
   Genes: (c1557) or (c1557)

9. RNase E
   RNase E degradation substrate mRNA + H2O => an mRNA fragment  (cytosol)
   Genes: c1353

10. RNase III
   RNase III mRNA processing substrate + 2 H2O => RNase III processing product mRNA + 2 an mRNA fragment  (cytosol)
   Genes: c3091

11. RNase HI
   a RNA-DNA hybrid + H2O => DNA + a nucleoside 5'-monophosphate  (cytosol)
   Genes: (c0220) or (c0251)

12. beta-D-glucoside glucohydrolase
   a β-D glucoside + H2O => a non glucosylated D-glucose acceptor + D-glucopyranose  (cytosol)
   Genes: c2663

13. 4-alpha-glucanotransferase (amylomaltase)
   D-glucopyranose + maltopentaose <=> maltotetraose + maltose  (cytosol)
   Genes: c4193

14. 4-alpha-glucanotransferase (amylomaltase)
   maltohexaose + D-glucopyranose <=> maltopentaose + maltose  (cytosol)
   Genes: c4193

15. 3-methyl-adenine DNA glycosylase II
   an alkylated DNA + H2O => a DNA containing an apurinic/apyrimidinic site + an alkylated nucleobase  (cytosol)
   Genes: c2595

16. endonuclease III
   a DNA containing an apurinic/apyrimidinic site => a 3'-terminal unsaturated sugar + a 5'-phospho-[DNA] + H+  (cytosol)
   Genes: c2025

17. DNA ligase
   a [DNA]-3'-hydroxyl + a 5'-phospho-[DNA] + NAD+ => a deoxyribonucleic acid + AMP + β-nicotinamide D-ribonucleotide + H+  (cytosol)
   Genes: c2945

18. putative polymerase/proteinase
   a 2'-deoxyribonucleoside 5'-triphosphate + a deoxyribonucleic acid => diphosphate + a deoxyribonucleic acid  (cytosol)
   Genes: (c5359) or (c0589) or (c1213 and c0252) or (c0731) or (c1371) or (c0221) or (c4623) or (c5452) or (c2252) or (c0071) or (c0546)

19. DNA polymerase II
   a 2'-deoxyribonucleoside 5'-triphosphate + a deoxyribonucleic acid => a deoxyribonucleic acid + 2 phosphate  (cytosol)
   Genes: (c5359) or (c1213 and c0252) or (c0589) or (c0731) or (c1371) or (c5452) or (c2252) or (c0071)

20. DNA polymerase III, psi subunit
   a deoxyribonucleic acid + H2O => a 2'-deoxyribonucleoside 5'-monophosphate  (cytosol)
   Genes: (c0589) or (c1213 and c0252) or (c5359) or (c0731) or (c1371) or (c5452) or (c2252)

21. DNA ligase
   a [DNA ligase]-N6-(5'-adenylyl)-L-lysine + a 5'-phospho-[DNA] + 2 H+ => an adenosine-5'-diphospho-5'-[DNA] + a [DNA ligase]-L-lysine  (cytosol)
   Genes: c2945

22. DNA ligase
   an adenosine-5'-diphospho-5'-[DNA] + a [DNA]-3'-hydroxyl => a deoxyribonucleic acid + AMP + H+  (cytosol)
   Genes: c2945

23. DNA ligase
   NAD+ + a [DNA ligase]-L-lysine => a [DNA ligase]-N6-(5'-adenylyl)-L-lysine + β-nicotinamide D-ribonucleotide + 2 H+  (cytosol)
   Genes: c2945

24. formamidopyrimidine DNA glycosylase
   a ring-opened 7-methylguanine in DNA + H2O => 2,6-diamino-4-hydroxy-5-(N-methyl)formamidopyrimidine + a 5'-phospho-[DNA] + a [DNA]-nucleotide-3'-phosphate + 4-oxo-2-pentenal + 2 H+  (cytosol)
   Genes: c4459

25. methionine aminopeptidase
   a peptide with an N-terminal L-methionine + H2O => L-methionine + a peptide  (cytosol)
   Genes: c0203

26. cystathionine gamma-synthase
   O-succinyl-L-homoserine + methanethiol <=> L-methionine + succinate + H+  (cytosol)
   Genes: c4892

27. cystathionine gamma-synthase
   O-succinyl-L-homoserine + hydrogen sulfide <=> H+ + L-homocysteine + succinate  (cytosol)
   Genes: c4892

28. regulator for metE and metH
   methylcob(III)alamin-[methionine synthase] + L-homocysteine => cob(I)alamin-[methionine synthase] + L-methionine + H+  (cytosol)
   Genes: c4750

29. regulator for metE and metH
   a 5-methyltetrahydrofolate + cob(I)alamin-[methionine synthase] + H+ => a tetrahydrofolate + methylcob(III)alamin-[methionine synthase]  (cytosol)
   Genes: c4750

30. aminopeptidase N
   a peptide with an N-terminal L-alanine + H2O => L-alanine + a peptide  (cytosol)
   Genes: c1075

31. putative peptidase T
   a tripeptide + H2O => a proteinogenic amino acid + a dipeptide  (cytosol)
   Genes: c1479

32. probable ornithine aminotransferase
   L-ornithine + a 2-oxo carboxylate <=> a proteinogenic amino acid + L-glutamate-5-semialdehyde  (cytosol)
   Genes: c3828

33. proline aminopeptidase P II
   a peptide with an N-terminal Xaa-L-proline + H2O => a proteinogenic amino acid + a peptide with an N-terminal L-proline + H+  (cytosol)
   Genes: c3490

34. peptidase E
   a dipetide with an N-terminal L-aspartate + H2O => L-aspartate + a proteinogenic amino acid  (cytosol)
   Genes: c4980

35. quinolinate synthetase, A protein
   L-aspartate + dioxygen + glycerone phosphate => H+ + quinolinate + phosphate + hydrogen peroxide + 2 H2O  (cytosol)
   Genes: c0825

36. proline dipeptidase
   a dipeptide with a C-terminal L-proline + H2O => a proteinogenic amino acid + L-proline  (cytosol)
   Genes: c4794

37. dipeptidyl carboxypeptidase II
   a peptidyl-dipeptidase Dcp substrate + H2O => a peptide + a dipeptide  (cytosol)
   Genes: c1964

38. protease II
   an oligopeptide + H2O => 2 a peptide  (cytosol)
   Genes: c2256

39. leader peptidase (signal peptidase I)
   a peptide with a leader sequence + H2O => a peptide + a leader sequence  (cytosol)
   Genes: c3092

40. putative leader peptidase
   a type IV prepilin + H2O => a [protein] C-terminal glycine + an N-terminal L-phenylalanyl-[type IV prepilin]  (cytosol)
   Genes: c4106

41. putative O-sialoglycoprotein endopeptidase
   a O-sialoglycoprotein + H2O => 2 a peptide + 2 H+  (cytosol)
   Genes: c3815

42. oligopeptidase A
   H2O + an oligopeptide => 2 a peptide  (cytosol)
   Genes: c4297

43. peptide deformylase
   H2O + an N-formyl-L-methionylaminoacyl-tRNA => a L-methionylaminoacyl-tRNA + formate + H+  (cytosol)
   Genes: c4047

44. anaerobic ribonucleoside-triphosphate reductase
   formate + a ribonucleoside triphosphate + H+ => a 2'-deoxyribonucleoside 5'-triphosphate + CO2 + H2O  (cytosol)
   Genes: c5337

45. peptide deformylase
   a [protein] N-terminal-formyl-L-methionine + H2O => an N-terminal L-methionyl-[protein] + formate  (cytosol)
   Genes: c4047

46. diadenosine tetraphosphatase
   H2O + P1,P4-bis(5'-adenosyl) tetraphosphate => 2 H+ + 2 ADP  (cytosol)
   Genes: (c0061) or (c5045)

47. zinc-transporting ATPase
   Cd2+ [cytosol] + ATP [cytosol] + H2O [cytosol] => Cd2+ [extracellular] + ADP [cytosol] + phosphate [cytosol] + H+ [cytosol]
   Genes: c4262

48. putative 1-aminocyclopropane-1-carboxylate deaminase
   H2O + 1-aminocyclopropane-1-carboxylate => ammonium + 2-oxobutanoate  (cytosol)
   Genes: c2333

49. protein disulfide isomerase I
   a protein with incorrect disulfide bonds => a protein with correct disulfide bonds  (cytosol)
   Genes: (c3473) or (c4804)

50. DNA topoisomerase III
   a negatively supercoiled DNA => a relaxed DNA  (cytosol)
   Genes: (c2166) or (c3776) or (c4044) or (c3760)

51. 6-phospho-beta-glucosidase A
   D-cellobiose 6'-phosphate + H2O => D-glucopyranose 6-phosphate + D-glucopyranose  (cytosol)
   Genes: c3482

52. putative phosphoglucomutase
   α-glucose 1,6-bisphosphate + a phosphoglucomutase <=> D-glucopyranose 6-phosphate + a phosphorylated phosphoglucomutase  (cytosol)
   Genes: (c0775) or (c3932)

53. phosphoglucomutase
   a phosphorylated phosphoglucomutase + α-D-glucopyranose 1-phosphate <=> α-glucose 1,6-bisphosphate + a phosphoglucomutase  (cytosol)
   Genes: (c0775) or (c3932)

54. taurine transport system periplasmic protein
   taurine [extracellular] + ATP [cytosol] + H2O [cytosol] => taurine [cytosol] + ADP [cytosol] + phosphate [cytosol] + H+ [cytosol]
   Genes: c0472

55. putative enzyme in biotin precursor biosynthesis
   H2O + an acetyl ester => an alcohol + acetate + H+  (cytosol)
   Genes: c4189

56. adenylate cyclase
   ATP => cyclic-AMP + diphosphate  (cytosol)
   Genes: c4725

57. alcohol dehydrogenase
   a primary alcohol + NAD+ <=> an aldehyde + NADH + H+  (cytosol)
   Genes: c1911

58. alkaline phosphatase isozyme conversion, aminopeptidase
   a phosphate monoester + H2O => an alcohol + phosphate  (cytosol)
   Genes: (c3320) or (c0490)

59. putative synthetase/amidase
   a monocarboxylic acid amide + H2O => a monocarboxylate + ammonium  (cytosol)
   Genes: (c5274) or (c0369) or (c3784) or (c3411) or (c0716) or (c3725) or (c1067)

60. peptidyl-tRNA hydrolase
   H2O + an N-modified aminoacyl-[tRNA] => an N-modified amino acid + H+ + an uncharged tRNA  (cytosol)
   Genes: c1662

61. putative sulfatase
   an aryl sulfate + H2O => a phenol + sulfate + H+  (cytosol)
   Genes: (c2726) or (c1927)

62. beta-lactamase
   H2O + a β-lactam => a substituted β-amino acid + H+  (cytosol)
   Genes: c5238

63. putative enzyme in biotin precursor biosynthesis
   a carboxylic ester + H2O => an alcohol + a carboxylate + H+  (cytosol)
   Genes: c4189

64. CDP-diacylglycerol phosphotidylhydrolase
   a CDP-diacylglycerol + H2O => a 1,2-diacyl-sn-glycerol 3-phosphate + CMP + 2 H+  (cytosol)
   Genes: c4870

65. response regulator for chemotaxis; protein glutamate methyltransferase
   S-adenosyl-L-methionine + a [protein]-α-L-glutamate => S-adenosyl-L-homocysteine + a [protein]-L-glutamate-O5-methyl-ester  (cytosol)
   Genes: c2299

66. citrate lyase
   citrate => oxaloacetate + acetate  (cytosol)
   Genes: (c0706) or (c0704)

67. fumarase B, fumarate hydratase Class I
   D-tartrate <=> H2O + oxaloacetate  (cytosol)
   Genes: c5127

68. citrate synthase
   glycolyl-CoA + H2O + oxaloacetate => 1,2-dihydroxypropane-1,2,3-tricarboxylate + CoA + H+  (cytosol)
   Genes: c0796

69. 2:3-cyclic-nucleotide 2-phosphodiesterase
   H2O + a ribonucleoside 2',3'-cyclic phosphate => a ribonucleoside 3'-phosphate + H+  (cytosol)
   Genes: c5312

70. uridine/cytidine kinase
   cytidine + GTP => H+ + CMP + GDP  (cytosol)
   Genes: c2593

71. deoxyguanosine triphosphate triphosphohydrolase
   H2O + dGTP => H+ + triphosphate + 2'-deoxyguanosine  (cytosol)
   Genes: c0196

72. bifunctional pyrimidine deaminase/reductase
   5,6-dihydrouracil + NAD+ <=> uracil + NADH + H+  (cytosol)
   Genes: c0524

73. D-serine dehydratase (deaminase)
   D-serine => pyruvate + ammonium  (cytosol)
   Genes: c2901

74. pyruvate:thiamin diphosphate acetaldehydetransferase (decarboxylating)
   H+ + pyruvate + thiamine diphosphate => CO2 + 2-(α-hydroxyethyl)thiamine diphosphate  (cytosol)
   Genes: c0142

75. 2-(α-hydroxyethyl)-TPP:[dihydrolipoyllysine-residue acetyltransferase]-lipoyllysine acetyltransferase
   2-(α-hydroxyethyl)thiamine diphosphate + a [pyruvate dehydrogenase E2 protein] N6-lipoyl-L-lysine => a [pyruvate dehydrogenase E2 protein] N6-S-acetyldihydrolipoyl-L-lysine + thiamine diphosphate  (cytosol)
   Genes: c0142

76. putative enzyme in biotin precursor biosynthesis
   a long-chain acyl ethyl ester + H2O => a long-chain fatty acid + ethanol + H+  (cytosol)
   Genes: c4189

77. gamma-glutamyltranspeptidase
   an amino acid + a 5-L-glutamyl-[peptide] => an α-(5-L-glutamyl)-amino acid + a peptide + 2 H+  (cytosol)
   Genes: c4236

78. GDP-mannose mannosyl hydrolase
   GDP-α-D-mannose + H2O => D-mannose + H+ + GDP  (cytosol)
   Genes: c2577

79. GMP synthetase (glutamine-hydrolyzing)
   XMP + ammonium + ATP => GMP + AMP + diphosphate + 2 H+  (cytosol)
   Genes: c3026

80. GMP reductase
   GMP + NADPH + 2 H+ => NADP+ + IMP + ammonium  (cytosol)
   Genes: c0124

81. adenylylating enzyme for glutamine synthetase
   ATP + a [glutamine-synthetase]-L-tyrosine => a [glutamine synthetase]-O4-(5'-adenylyl)-L-tyrosine + diphosphate  (cytosol)
   Genes: c3801

82. glutathionylspermidine synthetase/amidase
   glutathionylspermidine + H2O <=> glutathione + spermidine  (cytosol)
   Genes: c3725

83. glutathionine S-transferase
   1-chloro-2,4-dinitrobenzene + glutathione => H+ + 2,4-dinitrophenyl-S-glutathione + chloride  (cytosol)
   Genes: c2027

84. glutaredoxin1 redox coenzyme for glutathione-dependent ribonucleotide reductase
   2 glutathione + a protein with a disulfide bond => glutathione disulfide + a protein with reduced L-cysteine residues  (cytosol)
   Genes: (c4433) or (c1331) or (c0982)

85. gamma-glutamyltranspeptidase
   glutathione + glycyl-glycine => γ-L-glutamyl-glycylglycine + L-cysteinylglycine  (cytosol)
   Genes: c4236

86. glutaredoxin1 redox coenzyme for glutathione-dependent ribonucleotide reductase
   2 glutathione + S-sulfo-L-cysteine => glutathione disulfide + L-cysteine + sulfite + H+  (cytosol)
   Genes: c0982

87. response regulator for chemotaxis; protein glutamate methyltransferase
   S-adenosyl-L-methionine + glutathione => S-methylglutathione + S-adenosyl-L-homocysteine + H+  (cytosol)
   Genes: c2299

88. arsenate reductase
   thiarsahydroxy-[arsenate reductase] + glutathione + H+ => S-glutathionyl-thiarsahydroxy-[arsenate reductase] + H2O  (cytosol)
   Genes: c4301

89. arsenate reductase
   S-glutathionyl-thiarsahydroxy-[arsenate reductase] + a glutaredoxin dithiol => S-arsorososulfanethiol-[arsenate reductase] + a [glutaredoxin]-glutathione disulfide + H2O  (cytosol)
   Genes: c4301

90. arsenate reductase
   S-arsorososulfanethiol-[arsenate reductase] + 2 H2O => an [arsenate reductase]-L-cysteine + arsenite + H+  (cytosol)
   Genes: c4301

91. arsenate reductase
   an [arsenate reductase]-L-cysteine + arsenate + H+ => thiarsahydroxy-[arsenate reductase] + H2O  (cytosol)
   Genes: c4301

92. glucokinase
   a D-hexose + ATP => D-hexose 6-phosphate + ADP + H+  (cytosol)
   Genes: c2927

93. acyltransferase for 30S ribosomal subunit protein S18
   acetyl-CoA + a [histone]-L-lysine => a [histone]-N6-acetyl-L-lysine + CoA + H+  (cytosol)
   Genes: c5453

94. L-tartrate dehydratase
   L-tartrate => H2O + oxaloacetate  (cytosol)
   Genes: (c3812) or (c3813)

95. 10-formyltetrahydrofolate:L-methionyl-tRNA(fMet) N-formyltransferase
   an N10-formyltetrahydrofolate + an L-methionyl-[initiator tRNAMet] => a tetrahydrofolate + an N-formyl-L-methionyl-[initiator tRNAmet] + H+  (cytosol)
   Genes: c4048

96. putative NADPH dehydrogenase
   an oxidized unknown electron carrier + H+ + NADPH <=> a reduced unknown two electron carrier + NADP+  (cytosol)
   Genes: c3839

97. fumarase A, fumarate hydratase Class I; aerobic isozyme
   enol-oxaloacetate => oxaloacetate  (cytosol)
   Genes: c2004

98. FKBP-type peptidyl-prolyl cis-trans isomerase (rotamase)
   a [protein]-L-proline (ω = 180) <=> a [protein]-L-proline (ω = 0)  (cytosol)
   Genes: (c4123) or (c0551) or (c4121)

99. phosphoglycerol transferase I
   an osmoregulated periplasmic glucan + an L-1-phosphatidyl-sn-glycerol <=> a 1,2-diacyl-sn-glycerol + H+ + an osmoregulated periplasmic glucan with phosphoglycerol substituent  (cytosol)
   Genes: c5438

100. probable protein-tyrosine-phosphatase
   a [protein]-L-tyrosine phosphate + H2O => phosphate + a [protein]-L-tyrosine  (cytosol)
   Genes: c2587

101. putative synthetase/amidase
   pyrazinamide + H2O => ammonium + pyrazine-2-carboxylate  (cytosol)
   Genes: (c5274) or (c0369) or (c3784) or (c3411) or (c0716) or (c3725) or (c1067)

102. alkyl hydroperoxide reductase
   an organic hydroperoxide + NADH + H+ => an alcohol + H2O + NAD+  (cytosol)
   Genes: (c0694) or (c0695)

103. ribonucleoside-diphosphate reductase 1, beta subunit, B2
   a reduced thioredoxin + a ribonucleoside diphosphate => a 2'-deoxyribonucleoside 5'-diphosphate + an oxidized thioredoxin + H2O  (cytosol)
   Genes: (c2777) or (c3228) or (c3229)

104. L-ribulokinase
   ATP + ribulose <=> ADP + L(or D)-ribulose 5-phosphate + H+  (cytosol)
   Genes: c0075

105. anaerobic ribonucleoside-triphosphate reductase activating enzyme
   S-adenosyl-L-methionine + an inactive ribonucleoside triphosphate reductase + a reduced flavodoxin => an active ribonucleoside triphosphate reductase + 5'-deoxyadenosine + L-methionine + a flavodoxin semiquinone + H+  (cytosol)
   Genes: c5336

106. uroporphyrinogen decarboxylase
   uroporphyrinogen-I + 4 H+ => coproporphyrinogen I + 4 CO2  (cytosol)
   Genes: c4954

107. CoA:apo-[acyl-carrier-protein] pantetheinephosphotransferase
   an apo-AsbD acyl-carrier protein + CoA <=> adenosine 3',5'-bisphosphate + a holo-[AsbD acyl-carrier protein] + H+  (cytosol)
   Genes: c3087

108. CoA:apo-[acyl-carrier-protein] pantetheinephosphotransferase
   an apo-[VibB aryl-carrier protein] + CoA <=> a holo-[VibB aryl-carrier protein] + adenosine 3',5'-bisphosphate + H+  (cytosol)
   Genes: c3087

109. ubiquinone/menaquinone biosynthesis methyltransferase
   S-adenosyl-L-methionine + a 2-demethylmenaquinol => a menaquinol + S-adenosyl-L-homocysteine + H+  (cytosol)
   Genes: c4782

110. putative ATP-dependent RNA helicase
   wound RNA + ATP + H2O => an unwound RNA + ADP + phosphate + H+  (cytosol)
   Genes: (c1817) or (c0880) or (c0070) or (c4700) or (c3100)

111. DNA helicase IV
   H2O + a supercoiled duplex DNA + ATP => ADP + phosphate + H+ + 2 a single stranded DNA  (cytosol)
   Genes: (c4698) or (c1099) or (c4223 and c4744) or (c4477)

112. exonuclease VII, small subunit
   a single stranded DNA + H2O => a ribonucleoside 5'-monophosphate + a single-stranded oligodeoxyribonucleotide  (cytosol)
   Genes: (c3028) or (c0533)

113. S-adenosylmethionine-6-N,N-adenosyl (rRNA) dimethyltransferase
   4 S-adenosyl-L-methionine + adenine1518/adenine1519 in 16S rRNA => N6-dimethyladenine1518/N6-dimethyladenine1519in 16S rRNA + 4 S-adenosyl-L-homocysteine + 4 H+  (cytosol)
   Genes: c0064

114. tRNA pseudouridine 5S synthase
   a uridine55 in tRNA => a pseudouridine55 in tRNA  (cytosol)
   Genes: c3922

115. L-asparaginyl-tRNAasn hydrolase
   an L-asparaginyl-[tRNAAsn] + H2O => L-asparagine + tRNAAsn + H+  (cytosol)
   Genes: c1662

116. isopropylmalate isomerase subunit
   (2R,3S)-3-isopropylmalate <=> (2S)-2-isopropylmalate  (cytosol)
   Genes: c0087

117. phosphatidylglycerophosphatase
   phosphatidylglycerolphosphate (1-oleoyl, 2-palmitoyl) + H2O => 1-oleoyl-2-palmitoyl-phosphatidylglycerol + phosphate  (cytosol)
   Genes: c0529

118. uroporphyrinogen III methylase
   2 S-adenosyl-L-methionine + uroporphyrinogen-III => precorrin-2 + H+ + 2 S-adenosyl-L-homocysteine  (cytosol)
   Genes: (c4144) or (c4722)

119. aconitate hydrase B
   citrate <=> D-threo-isocitrate  (cytosol)
   Genes: (c0147) or (c1745)

120. isocitrate dehydrogenase (NADP+)
   D-threo-isocitrate + NADP+ <=> oxalosuccinate + NADPH + H+  (cytosol)
   Genes: c1517

121. isocitrate dehydrogenase
   oxalosuccinate + H+ <=> 2-oxoglutarate + CO2  (cytosol)
   Genes: c1517

122. alkylated DNA repair protein
   a methylated nucleobase within DNA + dioxygen + 2-oxoglutarate => a nucleobase within DNA + CO2 + formaldehyde + succinate  (cytosol)
   Genes: c2753

123. alkylated DNA repair protein
   an N1-methyladenine in DNA + 2-oxoglutarate + dioxygen => an adenine in DNA + CO2 + formaldehyde + succinate  (cytosol)
   Genes: c2753

124. putative adenine-specific methylase
   S-adenosyl-L-methionine + an adenine in DNA => S-adenosyl-L-homocysteine + an N6-methyladenine in DNA + H+  (cytosol)
   Genes: (c2876) or (c4157)

125. alkylated DNA repair protein
   an N3-methylcytosine in DNA + 2-oxoglutarate + dioxygen => a cytosine in DNA + CO2 + formaldehyde + succinate + H+  (cytosol)
   Genes: c2753

126. DNA cytosine methylase
   S-adenosyl-L-methionine + a cytosine in DNA => a 5-methylcytosine in DNA + S-adenosyl-L-homocysteine + H+  (cytosol)
   Genes: c2380

127. alkylated DNA repair protein
   1-methyl-dAMP + 2-oxoglutarate + dioxygen => dAMP + formaldehyde + succinate + CO2  (cytosol)
   Genes: c2753

128. alkylated DNA repair protein
   1-methyl-dATP + 2-oxoglutarate + dioxygen => dATP + formaldehyde + succinate + CO2  (cytosol)
   Genes: c2753

129. dATP pyrophosphohydrolase
   dATP + H2O => dAMP + diphosphate + H+  (cytosol)
   Genes: c2279

130. alkylated DNA repair protein
   N1-methyladenine + dioxygen + 2-oxoglutarate => adenine + CO2 + formaldehyde + succinate  (cytosol)
   Genes: c2753

131. alkylated DNA repair protein
   an N1-ethyladenine in DNA + 2-oxoglutarate + dioxygen => an adenine in DNA + acetaldehyde + succinate + CO2  (cytosol)
   Genes: c2753

132. 2:3-cyclic-nucleotide 2-phosphodiesterase
   guanosine 2',3'-cyclic monophosphate + H2O => guanosine 3'-monophosphate + H+  (cytosol)
   Genes: c5312

133. glycerophosphodiester phosphodiesterase
   glycerophosphoglycerol + H2O => glycerol + sn-glycerol 3-phosphate + H+  (cytosol)
   Genes: (c2780) or (c4238)

134. sn-glycerol-3-phosphate dehydrogenase (anaerobic), large subunit
   sn-glycerol 3-phosphate + ubiquinone-8 => ubiquinol-8 + glycerone phosphate  (cytosol)
   Genes: (c2782) or (c4203)

135. methylglyoxal synthase
   glycerone phosphate => methylglyoxal + phosphate  (cytosol)
   Genes: c1100

136. sn-glycerol-3-phosphate dehydrogenase (anaerobic), large subunit
   menaquinone-9 + sn-glycerol 3-phosphate => menaquinol-9 + glycerone phosphate  (cytosol)
   Genes: (c2782) or (c4203)

137. sn-glycerol 3-phosphate:ubiquinone oxidoreductase
   ubiquinone-6 + sn-glycerol 3-phosphate => ubiquinol-6 + glycerone phosphate  (cytosol)
   Genes: (c2782) or (c2783) or (c4203) or (c2784)

138. 2:3-cyclic-nucleotide 2-phosphodiesterase
   uridine 2'3'-cyclic monophosphate + H2O => uridine 3'-monophosphate + H+  (cytosol)
   Genes: c5312

139. putative aldose reductase
   L-arabinitol + NAD+ <=> aldehydo-L-arabinose + NADH + H+  (cytosol)
   Genes: c0244

140. 2:3-cyclic-nucleotide 2-phosphodiesterase
   cytidine 2',3'-cyclic monophosphate + H2O => cytidine-3'-monophosphate + H+  (cytosol)
   Genes: c5312

141. 2:3-cyclic-nucleotide 2-phosphodiesterase
   adenosine 2',3'-cyclic monophosphate + H2O => adenosine 3'-monophosphate + H+  (cytosol)
   Genes: c5312

142. glycerophosphodiester phosphodiesterase
   glycerophosphoserine + H2O => sn-glycerol 3-phosphate + L-serine + H+  (cytosol)
   Genes: (c2780) or (c4238)

143. putative L-serine deaminase
   L-serine => ammonium + pyruvate  (cytosol)
   Genes: (c3870) or (c2219) or (c3365)

144. tryptophan synthase, alpha protein
   (1S,2R)-1-C-(indol-3-yl)glycerol 3-phosphate + L-serine => L-tryptophan + H2O + D-glyceraldehyde 3-phosphate  (cytosol)
   Genes: (c1726) or (c1725)

145. threonine dehydrogenase
   L-threonine + NAD+ => aminoacetone + CO2 + NADH  (cytosol)
   Genes: c4443

146. 5-amino-4-imidazolecarboxamide phosphoribosyltransferase
   5-amino-4-imidazolecarboxyamide + 5-phospho-α-D-ribose 1-diphosphate => 5-amino-1-(5-phospho-D-ribosyl)imidazole-4-carboxamide + diphosphate  (cytosol)
   Genes: c0588

147. CTP synthetase
   ATP + UTP + ammonium => ADP + phosphate + CTP + 2 H+  (cytosol)
   Genes: c3345

148. tRNA nucleotidyl transferase
   a tRNA precursor + 2 CTP + ATP => a tRNA containing a 3' CCA end + 3 diphosphate  (cytosol)
   Genes: c3806

149. enterochelin esterase
   enterobactin + H2O => N-(2,3-dihydroxybenzoyl)-L-serine trimer + H+  (cytosol)
   Genes: c0671

150. enterochelin esterase
   N-(2,3-dihydroxybenzoyl)-L-serine trimer + H2O => N-(2,3-dihydroxybenzoyl)-L-serine dimer + N-(2,3-dihydroxybenzoyl)-L-serine + H+  (cytosol)
   Genes: c0671

151. enterochelin esterase
   N-(2,3-dihydroxybenzoyl)-L-serine dimer + H2O => 2 N-(2,3-dihydroxybenzoyl)-L-serine + H+  (cytosol)
   Genes: c0671

152. putative synthetase/amidase
   propionamide + H2O => propanoate + ammonium  (cytosol)
   Genes: (c5274) or (c0369) or (c3784) or (c3411) or (c0716) or (c3725) or (c1067)